Fatty acid oxidation in Salmonella enterica subsp enterica serovar Agona str 14 E 05
Subsystem of AGORA2 Salmonella enterica subsp enterica serovar Agona str 14 E 05, a genome-scale metabolic model of Salmonella enterica subsp enterica serovar Agona str 14 E 05, version 2.01. It holds 21 reactions and 19 genes.

1. acetyl-CoA C-acyltransferase (butanoyl-CoA) (r) (ACACT2r), EC 2.3.1.16
   Acetyl-CoA + Butanoyl-CoA ⇌ 3-Oxohexanoyl-CoA + CoA  (cytosol)
   Genes: (SA14_RS07480 or WP_000438781.1 or SA14_RS25545 or WP_001248128.1) or (SA14_RS09805 or SA14_RS25545 or WP_000665980.1 or SA14_RS07480)
   MetaNetX MNXR343

2. acetyl-CoA C-acyltransferase (hexanoyl-CoA) (r) (ACACT3r), EC 2.3.1.16
   Acetyl-CoA + Hexanoyl-CoA (n-C6:0CoA) ⇌ 3-Oxooctanoyl-CoA + CoA  (cytosol)
   Genes: SA14_RS07480 or WP_001248128.1 or WP_000438781.1 or SA14_RS25545
   MetaNetX MNXR344

3. acetyl-CoA C-acyltransferase (octanoyl-CoA) (r) (ACACT4r), EC 2.3.1.16
   Acetyl-CoA + Octanoyl-CoA (n-C8:0CoA) ⇌ 3-Oxodecanoyl-CoA + CoA  (cytosol)
   Genes: SA14_RS25545 or WP_000438781.1 or WP_001248128.1 or SA14_RS07480
   MetaNetX MNXR345

4. acetyl-CoA C-acyltransferase (decanoyl-CoA) (r) (ACACT5r), EC 2.3.1.16
   Acetyl-CoA + Decanoyl-CoA (n-C10:0CoA) ⇌ 3-Oxododecanoyl-CoA + CoA  (cytosol)
   Genes: WP_001248128.1 or WP_000438781.1 or SA14_RS25545 or SA14_RS07480
   MetaNetX MNXR346

5. acetyl-CoA C-acyltransferase (dodecanoyl-CoA) (r) (ACACT6r), EC 2.3.1.16
   Acetyl-CoA + Dodecanoyl-CoA (n-C12:0CoA) ⇌ 3-Oxotetradecanoyl-CoA + CoA  (cytosol)
   Genes: WP_001248128.1 or WP_000438781.1 or SA14_RS25545 or SA14_RS07480
   MetaNetX MNXR347

6. acetyl-CoA C-acyltransferase (tetradecanoyl-CoA) (r) (ACACT7r), EC 2.3.1.16
   Acetyl-CoA + Tetradecanoyl-CoA (n-C14:0CoA) ⇌ 3-oxopalmitoyl-CoA(4-) + CoA  (cytosol)
   Genes: WP_000438781.1 or WP_001248128.1 or SA14_RS25545 or SA14_RS07480
   MetaNetX MNXR348

7. O-Acylcarnitine acylhydrolase (ACAH)
   H2O + O-Acylcarnitine ⇌ R total + L-Carnitine + H+  (cytosol)
   Genes: SA14_RS26515 or WP_000815468.1

8. crotonobetainyl-CoA: carnitine CoA transferase (CRNCBCT), EC 2.8.3.21
   L-Carnitine + crotonobetainyl-CoA ⇌ L-Carnitinyl-CoA + crotonobetaine  (cytosol)
   Genes: SA14_RS10745
   MetaNetX MNXR94174

9. Butyrobetainyl-CoA conversion to crotonobetainyl-CoA (BBTCOAOX)
   gamma-butyrobetainyl-CoA + NAD+ ⇌ crotonobetainyl-CoA + H+ + NADH  (cytosol)

10. Acylcoa Hydrolase, Cis, Cis-11, 14-Eicosadienoyl Coenzyme A (CE4843HYDc)
   cis,cis-11,14-eicosadienoyl-CoA + H2O → CoA + Cis,Cis-11,14-Eicosadienoic Acid + H+  (cytosol)
   Genes: SA14_RS23245 or WP_000425488.1

11. (13Z,16Z)-Docosadi-13,16-enoyl-CoA hydrolase (DCOAH)
   (13Z,16Z)-Docosadi-13,16-enoyl-CoA + H2O ⇌ CoA + 13,16-Docosadienoic acid + 2 H+  (cytosol)
   Genes: SA14_RS23245 or WP_000425488.1

12. fatty-acyl-ACP hydrolase (FA80ACPHi), EC 3.1.2.21
   H2O + Octanoyl-ACP (n-C8:0ACP) → acyl carrier protein + H+ + octanoate (n-C8:0)  (cytosol)
   Genes: WP_000425488.1 or SA14_RS23245
   MetaNetX MNXR82687

13. Acetyl Coenzyme A Acp Transacylase (ACOATA), EC 2.3.1.38
   acyl carrier protein + Acetyl-CoA ⇌ Acetyl-ACP + CoA  (cytosol)
   Genes: SA14_RS22750 and SA14_RS22770
   MetaNetX MNXR35617

14. fatty-acyl-ACP hydrolase (FAACPH)
   Decanoyl-ACP (n-C10:0ACP) + H2O ⇌ acyl carrier protein + caprate + H+  (cytosol)
   Genes: WP_000425488.1 or SA14_RS23245

15. Malonyl Coenzyme A-Acp Transacylase (MCOATA), EC 2.3.1.85
   acyl carrier protein + Malonyl-CoA ⇌ CoA + Malonyl-[acyl-carrier protein]  (cytosol)
   Genes: SA14_RS22765
   MetaNetX MNXR35619

16. (3S)-3-Hydroxyacyl-CoA:NAD+ oxidoreductase (HACLCOAOR)
   (S)-3-Hydroxyacyl-CoA + NAD+ ⇌ 3-Oxoacyl-CoA + H+ + NADH  (cytosol)
   Genes: SA14_RS07485 or SA14_RS25540

17. Palmitoyl Coenzyme A Hydrolase (HMR_0366), EC 3.1.2.2
   clupanodonyl CoA + H2O → clupanodonic acid + CoA + H+  (cytosol)
   Genes: SA14_RS23245 or WP_000425488.1

18. Palmitoyl Coenzyme A Hydrolase (HMR_0382), EC 3.1.2.2
   11Z,14Z,17Z-Eicosatrienoyl Coenzyme A + H2O → 11,14,17-Eicosatrienoic acid + CoA + H+  (cytosol)
   Genes: SA14_RS23245 or WP_000425488.1

19. Palmitoyl Coenzyme A Hydrolase (HMR_0414), EC 3.1.2.2
   adrenyl coenzyme A + H2O → adrenic acid + CoA + H+  (cytosol)
   Genes: SA14_RS23245 or WP_000425488.1

20. Palmitoyl-CoA:retinol O-acyltransferase (PCOAAT)
   O2 + Palmitoyl-CoA (n-C16:0CoA) + All-trans-Retinol → Retinyl Palmitate + CoA + H2O  (cytosol)
   Genes: WP_000086692.1 or SA14_RS07725

21. (5-Glutamyl)-Peptide:Amino-Acid 5-Glutamyltransferase Arachidonic Acid Metabolism (r0641), EC 3.4.19.14
   H2O + leukotriene C4(2-) ⇌ L-glutamate + Leukotriene D4  (cytosol)
   Genes: WP_001113057.1
   MetaNetX MNXR100134

Genes: SA14_RS07480, WP_000438781.1, SA14_RS25545, WP_001248128.1, SA14_RS09805, WP_000665980.1, SA14_RS26515, WP_000815468.1, SA14_RS22750, SA14_RS22770, SA14_RS23245, WP_000425488.1, SA14_RS10745, SA14_RS07485, SA14_RS25540, SA14_RS22765, WP_000086692.1, SA14_RS07725, WP_001113057.1